S-adenosyl-L-methionine cycle II in Ectocarpus
Subsystem of phaeogem Ectocarpus sp3 FEMALE, a genome-scale metabolic model of Ectocarpus. It holds 3 reactions and 8 genes.

1. S-Adenosyl-L-homocysteine hydrolase
   S-adenosyl-L-homocysteine + H2O => L-homocysteine + adenosine  (cytosol)
   Genes: (Ecto_sp3_F_contig4776_12123_1) or (Ecto_sp3_F_contig446_11566_1) or (Ecto_sp3_F_contig446_11566_1 and Ecto_sp3_F_contig40696_10903_1 and Ecto_sp3_F_contig3451_9792_1)

2. 5-methyltetrahydropteroyltri-L-glutamate:L-homocysteine S-methyltransferase
   5-methyltetrahydropteroyl tri-L-glutamate + L-homocysteine => tetrahydropteroyl tri-L-glutamate + L-methionine  (cytosol)
   Genes: (Ecto_sp3_F_contig931_17440_1) or (Ecto_sp3_F_contig11317_1139_1 and Ecto_sp3_F_contig23185_7025_1)

3. ATP:L-methione S-adenosyltransferase
   ATP + L-methionine + H2O => S-adenosyl-L-methionine + phosphate + diphosphate  (cytosol)
   Genes: Ecto_sp3_F_contig6739_14818_1